Starch and sucrose metabolism in Ligilactobacillus aviarius
Subsystem of Lactobacillus aviarius strain UMNLAv7 (Tjmoutinho/Lactobacillus), a genome-scale metabolic model of Ligilactobacillus aviarius. It holds 7 reactions and 6 genes.
The model file names no subsystems; reactions are grouped by the subsystem or pathway that their identifiers have in BiGG, VMH, KEGG or MetaCyc, so a group may be only a fragment of its pathway.

reaction | equation | compartment | EC | gene rule | PMID
alpha,alpha-Trehalose:orthophosphate beta-D-glucosyltransferase | Phosphate + TRHL ⇌ D-Glucose + beta-D-Glucose 1-phosphate | cytosol | 2.4.1.64 | 1606__SBML_DOT8SBML_DOT__peg_._562 | -
Maltose:phosphate 1-beta-D-glucosyltransferase | Phosphate + Maltose ⇌ D-Glucose + beta-D-Glucose 1-phosphate | cytosol | 2.4.1.8 | 1606__SBML_DOT8SBML_DOT__peg_._562 | -
alpha,alpha-Trehalose-6-phosphate phosphoglucohydrolase | H2O + Trehalose 6-phosphate ⇌ D-Glucose + D-glucose-6-phosphate | cytosol | 3.2.1.122, 3.2.1.93 | 1606__SBML_DOT8SBML_DOT__peg_._1255 | -
alpha,alpha-Trehalose glucohydrolase | H2O + TRHL ⇌ 2 D-Glucose | cytosol | 3.2.1.28 | 1606__SBML_DOT8SBML_DOT__peg_._886 | -
beta-D-Glucose 1-phosphate 1,6-phosphomutase | beta-D-Glucose 1-phosphate ⇌ beta-D-Glucose 6-phosphate | cytosol | 5.4.2.6 | 1606__SBML_DOT8SBML_DOT__peg_._561 or 1606__SBML_DOT8SBML_DOT__peg_._561 | -
sucrose:phosphate alpha-D-glucosyltransferase | Phosphate + Sucrose ⇌ D-Fructose + Glucose-1-phosphate | cytosol | 2.4.1.7 | 1606__SBML_DOT8SBML_DOT__peg_._54 | -
3-phospho-D-glyceroyl-phosphate:alpha-D-glucose-1-phosphate 6-phosphotransferase | H+ + Glucose-1-phosphate + 1,3-Bisphospho-D-glycerate ⇌ 3-Phosphoglycerate + alpha-D-glucose-1,6-biphosphate | cytosol | 2.7.1.106 | 1606__SBML_DOT8SBML_DOT__peg_._137 | -